A KEGG organism pathway
Organism: Devosia ginsengisoli (Prokaryotes > Bacteria > Alphaproteobacteria > Devosia)
Derived from the reference map by orthology, which does not show that the pathway is active here.

## Reaction sequence 1
(1) Pyruvate => (S)-2-Acetolactate. (S)-2-Acetolactate + CO2 <=> 2 Pyruvate (R00226, EC 2.2.1.6). Catalysed by acetolactate synthase I/II/III large subunit: FPZ08_05360, FPZ08_05520, FPZ08_08885, FPZ08_21725; acetolactate synthase I/III small subunit: ilvN (FPZ08_08880).
(2) (S)-2-Acetolactate <=> 3-Hydroxy-3-methyl-2-oxobutanoic acid (R05071, EC 1.1.1.86). Catalysed by ketol-acid reductoisomerase: ilvC (FPZ08_08815).
(3) 3-Hydroxy-3-methyl-2-oxobutanoic acid => (R)-2,3-Dihydroxy-3-methylbutanoate. (R)-2,3-Dihydroxy-3-methylbutanoate + NADP+ <=> 3-Hydroxy-3-methyl-2-oxobutanoic acid + NADPH + H+ (R04440, EC 1.1.1.86). Catalysed by ketol-acid reductoisomerase: ilvC.
Alternative to steps 2-3: (S)-2-Acetolactate => (R)-2,3-Dihydroxy-3-methylbutanoate. (R)-2,3-Dihydroxy-3-methylbutanoate + NADP+ <=> (S)-2-Acetolactate + NADPH + H+ (R04439, EC 1.1.1.86). Catalysed by ketol-acid reductoisomerase: ilvC.
(4) (R)-2,3-Dihydroxy-3-methylbutanoate => 3-Methyl-2-oxobutanoic acid. (R)-2,3-Dihydroxy-3-methylbutanoate <=> 3-Methyl-2-oxobutanoic acid + H2O (R04441, EC 4.2.1.9). Catalysed by dihydroxy-acid dehydratase: ilvD (FPZ08_13645).
(5) 3-Methyl-2-oxobutanoic acid <=> L-Valine. L-Valine + 2-Oxoglutarate <=> 3-Methyl-2-oxobutanoic acid + L-Glutamate (R01214, EC 2.6.1.42). Catalysed by branched-chain amino acid aminotransferase: FPZ08_09580, FPZ08_09995.
(6) New starting compound: 2-Oxobutanoate => (S)-2-Aceto-2-hydroxybutanoate. Pyruvate + 2-Oxobutanoate <=> (S)-2-Aceto-2-hydroxybutanoate + CO2 (R08648, EC 2.2.1.6). Catalysed by acetolactate synthase I/II/III large subunit: FPZ08_05360, FPZ08_05520, FPZ08_08885, FPZ08_21725; acetolactate synthase I/III small subunit: ilvN.
(7) (S)-2-Aceto-2-hydroxybutanoate <=> (R)-3-Hydroxy-3-methyl-2-oxopentanoate (R05069, EC 1.1.1.86). Catalysed by ketol-acid reductoisomerase: ilvC.
(8) (R)-3-Hydroxy-3-methyl-2-oxopentanoate => (R)-2,3-Dihydroxy-3-methylpentanoate. (R)-2,3-Dihydroxy-3-methylpentanoate + NADP+ <=> (R)-3-Hydroxy-3-methyl-2-oxopentanoate + NADPH + H+ (R05068, EC 1.1.1.86). Catalysed by ketol-acid reductoisomerase: ilvC.
(9) (R)-2,3-Dihydroxy-3-methylpentanoate => (S)-3-Methyl-2-oxopentanoic acid. (R)-2,3-Dihydroxy-3-methylpentanoate <=> (S)-3-Methyl-2-oxopentanoic acid + H2O (R05070, EC 4.2.1.9). Catalysed by dihydroxy-acid dehydratase: ilvD.
(10) (S)-3-Methyl-2-oxopentanoic acid <=> L-Isoleucine. L-Isoleucine + 2-Oxoglutarate <=> (S)-3-Methyl-2-oxopentanoic acid + L-Glutamate (R02199, EC 2.6.1.42). Catalysed by branched-chain amino acid aminotransferase: FPZ08_09580, FPZ08_09995.

## Reaction sequence 2
(1) L-Aspartate => 4-Phospho-L-aspartate. ATP + L-Aspartate <=> ADP + 4-Phospho-L-aspartate (R00480, EC 2.7.2.4). Catalysed by aspartate kinase: FPZ08_13625.
(2) 4-Phospho-L-aspartate => L-Aspartate 4-semialdehyde. L-Aspartate 4-semialdehyde + Orthophosphate + NADP+ <=> 4-Phospho-L-aspartate + NADPH + H+ (R02291, EC 1.2.1.11). Catalysed by aspartate-semialdehyde dehydrogenase: FPZ08_15740.
(3) L-Aspartate 4-semialdehyde => (2S,4S)-4-Hydroxy-2,3,4,5-tetrahydrodipicolinate. L-Aspartate 4-semialdehyde + Pyruvate <=> (2S,4S)-4-Hydroxy-2,3,4,5-tetrahydrodipicolinate + H2O (R10147, EC 4.3.3.7). Catalysed by 4-hydroxy-tetrahydrodipicolinate synthase: FPZ08_00925, FPZ08_01395, FPZ08_02695, FPZ08_03705, FPZ08_11175, FPZ08_11260, FPZ08_14980, FPZ08_18725.
(4) (2S,4S)-4-Hydroxy-2,3,4,5-tetrahydrodipicolinate => 2,3,4,5-Tetrahydrodipicolinate. 2,3,4,5-Tetrahydrodipicolinate + NAD+ + H2O <=> (2S,4S)-4-Hydroxy-2,3,4,5-tetrahydrodipicolinate + NADH + H+ (R04198, EC 1.17.1.8). Catalysed by 4-hydroxy-tetrahydrodipicolinate reductase: FPZ08_02690, FPZ08_16435. Alternatively: 2,3,4,5-Tetrahydrodipicolinate + NADP+ + H2O <=> (2S,4S)-4-Hydroxy-2,3,4,5-tetrahydrodipicolinate + NADPH + H+ (R04199, EC 1.17.1.8). Catalysed by 4-hydroxy-tetrahydrodipicolinate reductase: FPZ08_02690, FPZ08_16435.
(5) 2,3,4,5-Tetrahydrodipicolinate => N-Succinyl-2-L-amino-6-oxoheptanedioate. Succinyl-CoA + 2,3,4,5-Tetrahydrodipicolinate + H2O <=> CoA + N-Succinyl-2-L-amino-6-oxoheptanedioate (R04365, EC 2.3.1.117). Catalysed by 2,3,4,5-tetrahydropyridine-2,6-dicarboxylate N-succinyltransferase: dapD (FPZ08_21075).
(6) N-Succinyl-2-L-amino-6-oxoheptanedioate => N-Succinyl-LL-2,6-diaminoheptanedioate. N-Succinyl-LL-2,6-diaminoheptanedioate + 2-Oxoglutarate <=> N-Succinyl-2-L-amino-6-oxoheptanedioate + L-Glutamate (R04475, EC 2.6.1.17). Catalysed by acetylornithine/N-succinyldiaminopimelate aminotransferase: FPZ08_21240.
(7) N-Succinyl-LL-2,6-diaminoheptanedioate => LL-2,6-Diaminoheptanedioate. N-Succinyl-LL-2,6-diaminoheptanedioate + H2O <=> Succinate + LL-2,6-Diaminoheptanedioate (R02734, EC 3.5.1.18). Catalysed by succinyl-diaminopimelate desuccinylase: dapE (FPZ08_21065).
(8) LL-2,6-Diaminoheptanedioate <=> meso-2,6-Diaminoheptanedioate (R02735, EC 5.1.1.7). Catalysed by diaminopimelate epimerase: FPZ08_15870.
(9) meso-2,6-Diaminoheptanedioate => L-Lysine. meso-2,6-Diaminoheptanedioate <=> L-Lysine + CO2 (R00451, EC 4.1.1.20). Catalysed by diaminopimelate decarboxylase: lysA (FPZ08_14045), lysA (FPZ08_21635).

## Reaction sequence 3
(1) Phosphoenolpyruvate + D-Erythrose 4-phosphate => 2-Dehydro-3-deoxy-D-arabino-heptonate 7-phosphate. Phosphoenolpyruvate + D-Erythrose 4-phosphate + H2O <=> 2-Dehydro-3-deoxy-D-arabino-heptonate 7-phosphate + Orthophosphate (R01826, EC 2.5.1.54). Catalysed by 3-deoxy-7-phosphoheptulonate synthase: FPZ08_02375, FPZ08_09560.
(2) 2-Dehydro-3-deoxy-D-arabino-heptonate 7-phosphate => 3-Dehydroquinate. 2-Dehydro-3-deoxy-D-arabino-heptonate 7-phosphate <=> 3-Dehydroquinate + Orthophosphate (R03083, EC 4.2.3.4). Catalysed by 3-dehydroquinate synthase: FPZ08_13750.
(3) 3-Dehydroquinate => 3-Dehydroshikimate. 3-Dehydroquinate <=> 3-Dehydroshikimate + H2O (R03084, EC 4.2.1.10). Catalysed by 3-dehydroquinate dehydratase II: FPZ08_04035, aroQ (FPZ08_05055).
(4) 3-Dehydroshikimate => Shikimate. Shikimate + NADP+ <=> 3-Dehydroshikimate + NADPH + H+ (R02413, EC 1.1.1.25). Catalysed by shikimate dehydrogenase: FPZ08_16340.
(5) Shikimate => Shikimate 3-phosphate. ATP + Shikimate <=> ADP + Shikimate 3-phosphate (R02412, EC 2.7.1.71). Catalysed by shikimate kinase: FPZ08_13755.
(6) Shikimate 3-phosphate => 5-O-(1-Carboxyvinyl)-3-phosphoshikimate. Phosphoenolpyruvate + Shikimate 3-phosphate <=> Orthophosphate + 5-O-(1-Carboxyvinyl)-3-phosphoshikimate (R03460, EC 2.5.1.19). Catalysed by 3-phosphoshikimate 1-carboxyvinyltransferase: FPZ08_05165, aroA (FPZ08_17395).
(7) 5-O-(1-Carboxyvinyl)-3-phosphoshikimate => Chorismate. 5-O-(1-Carboxyvinyl)-3-phosphoshikimate <=> Chorismate + Orthophosphate (R01714, EC 4.2.3.5). Catalysed by chorismate synthase: aroC (FPZ08_01160).

## Reaction sequence 4
(1) Chorismate => Anthranilate. Chorismate + Ammonia <=> Anthranilate + Pyruvate + H2O (R00985, EC 4.1.3.27). Catalysed by anthranilate synthase component I: trpE (FPZ08_05200); anthranilate synthase component II: FPZ08_05190. Alternatively: Chorismate + L-Glutamine <=> Anthranilate + Pyruvate + L-Glutamate (R00986, EC 4.1.3.27). Catalysed by anthranilate synthase component I: trpE; anthranilate synthase component II: FPZ08_05190.
(2) Anthranilate => N-(5-Phospho-D-ribosyl)anthranilate. N-(5-Phospho-D-ribosyl)anthranilate + Diphosphate <=> Anthranilate + 5-Phospho-alpha-D-ribose 1-diphosphate (R01073, EC 2.4.2.18). Catalysed by anthranilate phosphoribosyltransferase: trpD (FPZ08_05185).
(3) N-(5-Phospho-D-ribosyl)anthranilate <=> 1-(2-Carboxyphenylamino)-1-deoxy-D-ribulose 5-phosphate (R03509, EC 5.3.1.24). Catalysed by phosphoribosylanthranilate isomerase: FPZ08_17350.
(4) 1-(2-Carboxyphenylamino)-1-deoxy-D-ribulose 5-phosphate => Indoleglycerol phosphate. 1-(2-Carboxyphenylamino)-1-deoxy-D-ribulose 5-phosphate <=> Indoleglycerol phosphate + CO2 + H2O (R03508, EC 4.1.1.48). Catalysed by indole-3-glycerol phosphate synthase: trpC (FPZ08_05180).
(5) Indoleglycerol phosphate => L-Tryptophan. L-Serine + Indoleglycerol phosphate <=> L-Tryptophan + D-Glyceraldehyde 3-phosphate + H2O (R02722, EC 4.2.1.20). Catalysed by tryptophan synthase alpha chain: FPZ08_17340; tryptophan synthase beta chain: trpB (FPZ08_17345).

## Reaction sequence 5
(1) L-Glutamate => N-Acetyl-L-glutamate. Acetyl-CoA + L-Glutamate <=> CoA + N-Acetyl-L-glutamate (R00259, EC 2.3.1.1). Catalysed by glutamate N-acetyltransferase / amino-acid N-acetyltransferase: argJ (FPZ08_13805).
(2) N-Acetyl-L-glutamate => N-Acetyl-L-glutamate 5-phosphate. ATP + N-Acetyl-L-glutamate <=> ADP + N-Acetyl-L-glutamate 5-phosphate (R02649, EC 2.7.2.8). Catalysed by acetylglutamate kinase: argB (FPZ08_19220).
(3) N-Acetyl-L-glutamate 5-phosphate => N-Acetyl-L-glutamate 5-semialdehyde. N-Acetyl-L-glutamate 5-semialdehyde + Orthophosphate + NADP+ <=> N-Acetyl-L-glutamate 5-phosphate + NADPH + H+ (R03443, EC 1.2.1.38). Catalysed by N-acetyl-gamma-glutamyl-phosphate reductase: argC (FPZ08_15785).
(4) N-Acetyl-L-glutamate 5-semialdehyde => N-Acetylornithine. N-Acetylornithine + 2-Oxoglutarate <=> N-Acetyl-L-glutamate 5-semialdehyde + L-Glutamate (R02283, EC 2.6.1.11). Catalysed by acetylornithine/N-succinyldiaminopimelate aminotransferase: FPZ08_21240.
(5) N-Acetylornithine => L-Ornithine. N-Acetylornithine + H2O <=> Acetate + L-Ornithine (R00669, EC 3.5.1.16). Catalysed by acetylornithine deacetylase: argE (FPZ08_18110). Alternatively: N-Acetylornithine + L-Glutamate <=> L-Ornithine + N-Acetyl-L-glutamate (R02282, EC 2.3.1.35). Catalysed by glutamate N-acetyltransferase / amino-acid N-acetyltransferase: argJ.

## Reaction sequence 6
(1) D-Fructose 6-phosphate + D-Glyceraldehyde 3-phosphate <=> D-Erythrose 4-phosphate + D-Xylulose 5-phosphate (R01067, EC 2.2.1.1). Catalysed by transketolase: tkt (FPZ08_11915), FPZ08_12220, FPZ08_12225.
(2) D-Erythrose 4-phosphate + D-Fructose 6-phosphate <=> Sedoheptulose 7-phosphate + D-Glyceraldehyde 3-phosphate. Sedoheptulose 7-phosphate + D-Glyceraldehyde 3-phosphate <=> D-Erythrose 4-phosphate + D-Fructose 6-phosphate (R08575, EC 2.2.1.2). Catalysed by transaldolase: fsa (FPZ08_00265).
(3) Sedoheptulose 7-phosphate + D-Glyceraldehyde 3-phosphate <=> D-Ribose 5-phosphate + D-Xylulose 5-phosphate (R01641, EC 2.2.1.1). Catalysed by transketolase: tkt, FPZ08_12220, FPZ08_12225.
(4) D-Xylulose 5-phosphate <=> D-Ribulose 5-phosphate. D-Ribulose 5-phosphate <=> D-Xylulose 5-phosphate (R01529, EC 5.1.3.1). Catalysed by ribulose-phosphate 3-epimerase: FPZ08_07720.
(5) D-Ribulose 5-phosphate <=> D-Ribose 5-phosphate. D-Ribose 5-phosphate <=> D-Ribulose 5-phosphate (R01056, EC 5.3.1.6). Catalysed by ribose 5-phosphate isomerase A: rpiA (FPZ08_02360).

## Reaction sequence 7
(1) 3-Phospho-D-glycerate <=> 3-Phosphonooxypyruvate. 3-Phospho-D-glycerate + NAD+ <=> 3-Phosphonooxypyruvate + NADH + H+ (R01513, EC 1.1.1.95). Catalysed by D-3-phosphoglycerate dehydrogenase / 2-oxoglutarate reductase: FPZ08_01345, FPZ08_11590, FPZ08_18835.
(2) 3-Phosphonooxypyruvate <=> O-Phospho-L-serine. O-Phospho-L-serine + 2-Oxoglutarate <=> 3-Phosphonooxypyruvate + L-Glutamate (R04173, EC 2.6.1.52). Catalysed by phosphoserine aminotransferase: FPZ08_11595.
(3) O-Phospho-L-serine => L-Serine. O-Phospho-L-serine + H2O <=> L-Serine + Orthophosphate (R00582, EC 3.1.3.3). Catalysed by phosphoserine phosphatase: serB (FPZ08_08925).

## Reaction sequence 8
(1) L-Glutamate => L-Glutamyl 5-phosphate. ATP + L-Glutamate <=> ADP + L-Glutamyl 5-phosphate (R00239, EC 2.7.2.11). Catalysed by glutamate 5-kinase: FPZ08_15495.
(2) L-Glutamyl 5-phosphate => L-Glutamate 5-semialdehyde. L-Glutamate 5-semialdehyde + Orthophosphate + NADP+ <=> L-Glutamyl 5-phosphate + NADPH + H+ (R03313, EC 1.2.1.41). Catalysed by glutamate-5-semialdehyde dehydrogenase: FPZ08_15500.
(3) L-Glutamate 5-semialdehyde => (S)-1-Pyrroline-5-carboxylate. L-Glutamate 5-semialdehyde <=> (S)-1-Pyrroline-5-carboxylate + H2O (R03314). Non-enzymatic.
(4) (S)-1-Pyrroline-5-carboxylate => L-Proline. L-Proline + NADP+ <=> (S)-1-Pyrroline-5-carboxylate + NADPH + H+ (R01251, EC 1.5.1.2). Catalysed by pyrroline-5-carboxylate reductase: FPZ08_10055.

## Reaction sequence 9
(1) Carbamoyl phosphate + L-Ornithine => L-Citrulline. Carbamoyl phosphate + L-Ornithine <=> Orthophosphate + L-Citrulline (R01398, EC 2.1.3.3). Catalysed by ornithine carbamoyltransferase: argF (FPZ08_21245).
(2) L-Citrulline + L-Aspartate => N-(L-Arginino)succinate. ATP + L-Citrulline + L-Aspartate <=> AMP + Diphosphate + N-(L-Arginino)succinate (R01954, EC 6.3.4.5). Catalysed by argininosuccinate synthase: FPZ08_16070.
(3) N-(L-Arginino)succinate => L-Arginine + Fumarate. N-(L-Arginino)succinate <=> Fumarate + L-Arginine (R01086, EC 4.3.2.1). Catalysed by argininosuccinate lyase: FPZ08_04135, argH (FPZ08_14035), argH (FPZ08_18880).

## Reaction sequence 10
(1) L-Serine => O-Acetyl-L-serine. L-Serine + Acetyl-CoA <=> O-Acetyl-L-serine + CoA (R00586, EC 2.3.1.30). Catalysed by serine O-acetyltransferase: cysE (FPZ08_07515).
(2) O-Acetyl-L-serine + Hydrogen sulfide => L-Cysteine. O-Acetyl-L-serine + Hydrogen sulfide <=> L-Cysteine + Acetate (R00897, EC 2.5.1.47). Catalysed by cysteine synthase: FPZ08_04370.

## Reaction sequence 11 (genes listed for only part of it)
(1) 5-Phospho-alpha-D-ribose 1-diphosphate => 1-(5-Phospho-D-ribosyl)-ATP. 1-(5-Phospho-D-ribosyl)-ATP + Diphosphate <=> ATP + 5-Phospho-alpha-D-ribose 1-diphosphate (R01071, EC 2.4.2.17). Catalysed by ATP phosphoribosyltransferase: FPZ08_00380; ATP phosphoribosyltransferase regulatory subunit: FPZ08_00375.
(2) 1-(5-Phospho-D-ribosyl)-ATP => Phosphoribosyl-AMP. 1-(5-Phospho-D-ribosyl)-ATP + H2O <=> Phosphoribosyl-AMP + Diphosphate (R04035, EC 3.6.1.31). Catalysed by phosphoribosyl-ATP pyrophosphohydrolase: FPZ08_16420.
(3) Phosphoribosyl-AMP => 5-(5-Phospho-D-ribosylaminoformimino)-1-(5-phosphoribosyl)-imidazole-4-carboxamide. Phosphoribosyl-AMP + H2O <=> 5-(5-Phospho-D-ribosylaminoformimino)-1-(5-phosphoribosyl)-imidazole-4-carboxamide (R04037, EC 3.5.4.19). Catalysed by phosphoribosyl-AMP cyclohydrolase: hisI (FPZ08_07475).
(4) 5-(5-Phospho-D-ribosylaminoformimino)-1-(5-phosphoribosyl)-imidazole-4-carboxamide <=> N-(5'-Phospho-D-1'-ribulosylformimino)-5-amino-1-(5''-phospho-D-ribosyl)-4-imidazolecarboxamide (R04640, EC 5.3.1.16). Catalysed by phosphoribosylformimino-5-aminoimidazole carboxamide ribotide isomerase: hisA (FPZ08_16410).
(5) N-(5'-Phospho-D-1'-ribulosylformimino)-5-amino-1-(5''-phospho-D-ribosyl)-4-imidazolecarboxamide => D-erythro-1-(Imidazol-4-yl)glycerol 3-phosphate. N-(5'-Phospho-D-1'-ribulosylformimino)-5-amino-1-(5''-phospho-D-ribosyl)-4-imidazolecarboxamide + L-Glutamine <=> D-erythro-1-(Imidazol-4-yl)glycerol 3-phosphate + 1-(5'-Phosphoribosyl)-5-amino-4-imidazolecarboxamide + L-Glutamate (R04558, EC 4.3.2.10). Catalysed by imidazole glycerol-phosphate synthase subunit HisF: hisF (FPZ08_13210), hisF (FPZ08_16415); imidazole glycerol-phosphate synthase subunit HisH: hisH (FPZ08_13205), hisH (FPZ08_16405).
(6) D-erythro-1-(Imidazol-4-yl)glycerol 3-phosphate => 3-(Imidazol-4-yl)-2-oxopropyl phosphate. D-erythro-1-(Imidazol-4-yl)glycerol 3-phosphate <=> 3-(Imidazol-4-yl)-2-oxopropyl phosphate + H2O (R03457, EC 4.2.1.19). Catalysed by imidazoleglycerol-phosphate dehydratase: hisB (FPZ08_16395).
(7) 3-(Imidazol-4-yl)-2-oxopropyl phosphate => L-Histidinol phosphate. L-Histidinol phosphate + 2-Oxoglutarate <=> 3-(Imidazol-4-yl)-2-oxopropyl phosphate + L-Glutamate (R03243, EC 2.6.1.9). Catalysed by histidinol-phosphate aminotransferase: FPZ08_08780, FPZ08_14120.
(8) L-Histidinol phosphate => L-Histidinol. Reaction R03013. No gene is listed for this step.
(9) L-Histidinol => L-Histidinal. L-Histidinol + NAD+ <=> L-Histidinal + NADH + H+ (R03012, EC 1.1.1.23). Catalysed by histidinol dehydrogenase: FPZ08_00060.
(10) L-Histidinal => L-Histidine. L-Histidinal + H2O + NAD+ <=> L-Histidine + NADH + H+ (R01163, EC 1.1.1.23). Catalysed by histidinol dehydrogenase: FPZ08_00060.

## Reaction sequence 12 (genes listed for only part of it)
(1) L-Aspartate => 4-Phospho-L-aspartate. Reaction R00480 (FPZ08_13625), as in step 1 of reaction sequence 2.
(2) 4-Phospho-L-aspartate => L-Aspartate 4-semialdehyde. Reaction R02291 (FPZ08_15740), as in step 2 of reaction sequence 2.
(3) L-Aspartate 4-semialdehyde => L-Homoserine. L-Homoserine + NAD+ <=> L-Aspartate 4-semialdehyde + NADH + H+ (R01773, EC 1.1.1.3). Catalysed by homoserine dehydrogenase: FPZ08_04150. Alternatively: L-Homoserine + NADP+ <=> L-Aspartate 4-semialdehyde + NADPH + H+ (R01775, EC 1.1.1.3). Catalysed by homoserine dehydrogenase: FPZ08_04150.
(4) L-Homoserine => O-Succinyl-L-homoserine. Succinyl-CoA + L-Homoserine <=> CoA + O-Succinyl-L-homoserine (R01777, EC 2.3.1.46). Catalysed by homoserine O-succinyltransferase/O-acetyltransferase: FPZ08_08610.
(5) O-Succinyl-L-homoserine => L-Cystathionine. Reaction R03260. No gene is listed for this step.
(6) From the product of step 3: L-Homoserine => O-Phospho-L-homoserine. Reaction R01771. No gene is listed for this step.
(7) O-Phospho-L-homoserine => L-Cystathionine. Reaction R13363. No gene is listed for this step.
(8) L-Cystathionine => L-Homocysteine. L-Cystathionine + H2O <=> L-Homocysteine + Ammonia + Pyruvate (R01286, EC 4.4.1.13). Catalysed by cysteine-S-conjugate beta-lyase: metC (FPZ08_04325).
(9) L-Homocysteine => L-Methionine. 5-Methyltetrahydrofolate + L-Homocysteine <=> Tetrahydrofolate + L-Methionine (R00946, EC 2.1.1.13). Catalysed by 5-methyltetrahydrofolate--homocysteine methyltransferase: metH (FPZ08_05275).

## Reaction sequence 13 (genes listed for only part of it)
(1) Glycerone phosphate <=> D-Glyceraldehyde 3-phosphate. D-Glyceraldehyde 3-phosphate <=> Glycerone phosphate (R01015, EC 5.3.1.1). Catalysed by triosephosphate isomerase (TIM): FPZ08_05210.
(2) D-Glyceraldehyde 3-phosphate <=> 3-Phospho-D-glyceroyl phosphate. Reaction R01061 or R01063. No gene is listed for this step.
(3) 3-Phospho-D-glyceroyl phosphate <=> 3-Phospho-D-glycerate. ATP + 3-Phospho-D-glycerate <=> ADP + 3-Phospho-D-glyceroyl phosphate (R01512, EC 2.7.2.3). Catalysed by phosphoglycerate kinase: FPZ08_11940.
(4) 3-Phospho-D-glycerate <=> 2-Phospho-D-glycerate. 2-Phospho-D-glycerate <=> 3-Phospho-D-glycerate (R01518, EC 5.4.2.11). Catalysed by 2,3-bisphosphoglycerate-dependent phosphoglycerate mutase: FPZ08_16445.
(5) 2-Phospho-D-glycerate <=> Phosphoenolpyruvate. 2-Phospho-D-glycerate <=> Phosphoenolpyruvate + H2O (R00658, EC 4.2.1.11). Catalysed by enolase 1/2/3: FPZ08_05235.
(6) Phosphoenolpyruvate => Pyruvate. ATP + Pyruvate <=> ADP + Phosphoenolpyruvate (R00200, EC 2.7.1.40). Catalysed by pyruvate kinase: pyk (FPZ08_12315).

## Reaction sequence 14
(1) Chorismate <=> Prephenate (R01715, EC 5.4.99.5). Catalysed by chorismate mutase: FPZ08_14320.
(2) Prephenate => Phenylpyruvate. Prephenate <=> Phenylpyruvate + H2O + CO2 (R01373, EC 4.2.1.51). Catalysed by prephenate dehydratase: FPZ08_20980.
(3) Phenylpyruvate => L-Phenylalanine. L-Phenylalanine + 2-Oxoglutarate <=> Phenylpyruvate + L-Glutamate (R00694, EC 2.6.1.1, 2.6.1.9). Catalysed by aspartate aminotransferase: FPZ08_09320; histidinol-phosphate aminotransferase: FPZ08_08780, FPZ08_14120.

## Reaction sequence 15 (genes listed for only part of it)
(1) Pyruvate => (R)-2-Methylmalate. Reaction R07399. No gene is listed for this step.
(2) (R)-2-Methylmalate => 2-Methylmaleate. (R)-2-Methylmalate <=> 2-Methylmaleate + H2O (R03896, EC 4.2.1.35). Catalysed by 3-isopropylmalate/(R)-2-methylmalate dehydratase large subunit: FPZ08_14625, leuC (FPZ08_16215); 3-isopropylmalate/(R)-2-methylmalate dehydratase small subunit: FPZ08_14650, leuD (FPZ08_15780).
(3) 2-Methylmaleate => D-erythro-3-Methylmalate. 2-Methylmaleate + H2O <=> D-erythro-3-Methylmalate (R03898, EC 4.2.1.35). Catalysed by 3-isopropylmalate/(R)-2-methylmalate dehydratase large subunit: FPZ08_14625, leuC; 3-isopropylmalate/(R)-2-methylmalate dehydratase small subunit: FPZ08_14650, leuD.
(4) D-erythro-3-Methylmalate => 2-Oxobutanoate. 2-Oxobutanoate + CO2 + NADH + H+ <=> D-erythro-3-Methylmalate + NAD+ (R00994, EC 1.1.1.85). Catalysed by 3-isopropylmalate dehydrogenase: leuB (FPZ08_15835).

## Reaction sequence 16 (genes listed for only part of it)
(1) Oxaloacetate + Acetyl-CoA => Citrate. Citrate + CoA <=> Acetyl-CoA + H2O + Oxaloacetate (R00351, EC 2.3.3.1). Catalysed by citrate synthase: FPZ08_06070, FPZ08_06075, gltA (FPZ08_06220), FPZ08_19595.
(2) Citrate => Isocitrate. Reaction R01325 then R01900 or R01324. No gene is listed for this step.
(3) Isocitrate => 2-Oxoglutarate. Isocitrate + NADP+ <=> Oxalosuccinate + NADPH + H+ (R01899, EC 1.1.1.42). Catalysed by isocitrate dehydrogenase: FPZ08_08325. Then: Oxalosuccinate <=> 2-Oxoglutarate + CO2 (R00268, EC 1.1.1.42). Catalysed by isocitrate dehydrogenase: FPZ08_08325. Alternatively: Isocitrate + NADP+ <=> 2-Oxoglutarate + CO2 + NADPH + H+ (R00267, EC 1.1.1.42). Catalysed by isocitrate dehydrogenase: FPZ08_08325.

## Further reactions
N-Acetyl-L-citrulline => L-Citrulline. N-Acetyl-L-citrulline + H2O <=> Acetate + L-Citrulline (R09107, EC 3.5.1.16). Catalysed by acetylornithine deacetylase: argE.
L-Threonine => 2-Oxobutanoate. L-Threonine <=> 2-Oxobutanoate + Ammonia (R00996, EC 4.3.1.19). Catalysed by threonine dehydratase: eutB (FPZ08_18125), ilvA (FPZ08_19185).
L-Methionine => S-Adenosyl-L-methionine. Orthophosphate + Diphosphate + S-Adenosyl-L-methionine <=> ATP + L-Methionine + H2O (R00177, EC 2.5.1.6). Catalysed by S-adenosylmethionine synthetase: FPZ08_16830.
S-Adenosyl-L-homocysteine => S-Ribosyl-L-homocysteine. S-Adenosyl-L-homocysteine + H2O <=> S-Ribosyl-L-homocysteine + Adenine (R00194, EC 3.2.2.9). Catalysed by adenosylhomocysteine nucleosidase: FPZ08_04940.
L-Arginine => L-Ornithine + Urea. L-Arginine + H2O <=> L-Ornithine + Urea (R00551, EC 3.5.3.1). Catalysed by arginase: rocF (FPZ08_06060).
O-Phospho-L-homoserine => L-Threonine. O-Phospho-L-homoserine + H2O <=> L-Threonine + Orthophosphate (R01466, EC 4.2.3.1). Catalysed by threonine synthase: FPZ08_00800.
D-Fructose 1,6-bisphosphate <=> D-Glyceraldehyde 3-phosphate. D-Fructose 1,6-bisphosphate <=> Glycerone phosphate + D-Glyceraldehyde 3-phosphate (R01068, EC 4.1.2.13). Catalysed by fructose-bisphosphate aldolase, class I: FPZ08_11960.
Prephenate => 3-(4-Hydroxyphenyl)pyruvate. Prephenate + NAD+ <=> 3-(4-Hydroxyphenyl)pyruvate + CO2 + NADH + H+ (R01728, EC 1.3.1.12). Catalysed by cyclohexadieny/prephenate dehydrogenase: FPZ08_14125.
3-(4-Hydroxyphenyl)pyruvate => L-Tyrosine. L-Tyrosine + 2-Oxoglutarate <=> 3-(4-Hydroxyphenyl)pyruvate + L-Glutamate (R00734, EC 2.6.1.1, 2.6.1.9). Catalysed by aspartate aminotransferase: FPZ08_09320; histidinol-phosphate aminotransferase: FPZ08_08780, FPZ08_14120.
L-Arogenate => L-Tyrosine. L-Arogenate + NAD+ <=> L-Tyrosine + CO2 + NADH + H+ (R00732, EC 1.3.1.43). Catalysed by cyclohexadieny/prephenate dehydrogenase: FPZ08_14125.
L-Arogenate => L-Phenylalanine. L-Arogenate <=> L-Phenylalanine + H2O + CO2 (R00691, EC 4.2.1.51). Catalysed by prephenate dehydratase: FPZ08_20980.
D-Ribose 5-phosphate => 5-Phospho-alpha-D-ribose 1-diphosphate. ATP + D-Ribose 5-phosphate <=> AMP + 5-Phospho-alpha-D-ribose 1-diphosphate (R01049, EC 2.7.6.1). Catalysed by ribose-phosphate pyrophosphokinase: FPZ08_10090.
3-Methyl-2-oxobutanoic acid => alpha-Isopropylmalate. alpha-Isopropylmalate + CoA <=> Acetyl-CoA + 3-Methyl-2-oxobutanoic acid + H2O (R01213, EC 2.3.3.13). Catalysed by 2-isopropylmalate synthase: FPZ08_08795.
alpha-Isopropylmalate => (2R,3S)-3-Isopropylmalate. (2R,3S)-3-Isopropylmalate <=> alpha-Isopropylmalate (R10170, EC 4.2.1.33). Catalysed by 3-isopropylmalate/(R)-2-methylmalate dehydratase large subunit: FPZ08_14625, leuC; 3-isopropylmalate/(R)-2-methylmalate dehydratase small subunit: FPZ08_14650, leuD.
(2R,3S)-3-Isopropylmalate => 4-Methyl-2-oxopentanoate. (2R,3S)-3-Isopropylmalate + NAD+ <=> 4-Methyl-2-oxopentanoate + CO2 + NADH + H+ (R10052, EC 1.1.1.85). Catalysed by 3-isopropylmalate dehydrogenase: leuB.
L-Aspartate <=> Oxaloacetate. L-Aspartate + 2-Oxoglutarate <=> Oxaloacetate + L-Glutamate (R00355, EC 2.6.1.1). Catalysed by aspartate aminotransferase: FPZ08_09320.
L-Glutamate => L-Glutamine. ATP + L-Glutamate + Ammonia <=> ADP + Orthophosphate + L-Glutamine (R00253, EC 6.3.1.2). Catalysed by glutamine synthetase: glnA (FPZ08_06120), FPZ08_21195.
L-Glutamine => L-Glutamate. 2 L-Glutamate + NADP+ <=> L-Glutamine + 2-Oxoglutarate + NADPH + H+ (R00114, EC 1.4.1.13). Catalysed by glutamate synthase (NADPH) large chain: gltB (FPZ08_12675); glutamate synthase (NADPH) small chain: FPZ08_12680.
L-Threonine <=> Glycine. L-Threonine <=> Glycine + Acetaldehyde (R00751, EC 4.1.2.48). Catalysed by threonine aldolase: ltaE (FPZ08_10035).
Glycine <=> L-Serine. 5,10-Methylenetetrahydrofolate + Glycine + H2O <=> Tetrahydrofolate + L-Serine (R00945, EC 2.1.2.1). Catalysed by glycine hydroxymethyltransferase: FPZ08_03835.
L-Serine => Pyruvate. L-Serine <=> Pyruvate + Ammonia (R00220, EC 4.3.1.17, 4.3.1.19). Catalysed by L-serine dehydratase: FPZ08_13120; threonine dehydratase: eutB, ilvA.
L-Ornithine => L-Proline. L-Ornithine <=> L-Proline + Ammonia (R00671, EC 4.3.1.12). Catalysed by ornithine cyclodeaminase: FPZ08_06065.
(S)-1-Pyrroline-5-carboxylate => L-Proline. L-Proline + NAD+ <=> (S)-1-Pyrroline-5-carboxylate + NADH + H+ (R01248, EC 1.5.1.2). Catalysed by pyrroline-5-carboxylate reductase: FPZ08_10055.
O-Phospho-L-serine => L-Cysteine. O-Phospho-L-serine + Hydrogen sulfide <=> L-Cysteine + Orthophosphate (R07274, EC 2.5.1.47). Catalysed by cysteine synthase: FPZ08_04370.
L-Histidinol => L-Histidine. L-Histidinol + 2 NAD+ + H2O <=> L-Histidine + 2 NADH + 2 H+ (R01158, EC 1.1.1.23). Catalysed by histidinol dehydrogenase: FPZ08_00060.
L-Leucine <=> 4-Methyl-2-oxopentanoate. L-Leucine + 2-Oxoglutarate <=> 4-Methyl-2-oxopentanoate + L-Glutamate (R01090, EC 2.6.1.42). Catalysed by branched-chain amino acid aminotransferase: FPZ08_09580, FPZ08_09995.

This pathway is Biosynthesis of amino acids - Devosia ginsengisoli.
KEGG pathway dea01230
Class: Pathway map

## Modules complete in this genome
Valine/isoleucine biosynthesis, pyruvate => valine / 2-oxobutanoate => isoleucine (M00019)
Serine biosynthesis, glycerate-3P => serine (M00020)
Cysteine biosynthesis, serine => cysteine (M00021)
Shikimate pathway, phosphoenolpyruvate + erythrose-4P => chorismate (M00022)
Tryptophan biosynthesis, chorismate => tryptophan (M00023)
Ornithine biosynthesis, glutamate => ornithine (M00028)
PRPP biosynthesis, ribose-5P => PRPP (M00005)
Pentose phosphate pathway, non-oxidative phase, fructose-6P => ribose-5P (M00007)
Proline biosynthesis, glutamate => proline (M00015)
Lysine biosynthesis, succinyl-DAP pathway, aspartate => lysine (M00016)
Isoleucine biosynthesis, threonine => 2-oxobutanoate => isoleucine (M00570)
Leucine biosynthesis, 2-oxoisovalerate => 2-oxoisocaproate (M00432)
Arginine biosynthesis, ornithine => arginine (M00844)
